Cardiolipin Biosynthesis CL(8:0/a-15:0/i-15:0/a-17:0) (SMP0410635)

Organism: Mus musculus
Category: Metabolite Pathway / Metabolic

Description:
Cardiolipin (CL) is an important component of the inner mitochondrial membrane where it constitutes about 20% of the total lipid composition. It is essential for the optimal function of numerous enzymes that are involved in mitochondrial energy metabolism (Wikipedia). Cardiolipin biosynthesis occurs mainly in the mitochondria, but there also exists an alternative synthesis route for CDP-diacylglycerol that takes place in the endoplasmic reticulum. This second route may supplement this pathway. All membrane-localized enzymes are coloured dark green in the image. First, dihydroxyacetone phosphate (or glycerone phosphate) from glycolysis is used by the cytosolic enzyme glycerol-3-phosphate dehydrogenase [NAD(+)] to synthesize sn-glycerol 3-phosphate. Second, the mitochondrial outer membrane enzyme glycerol-3-phosphate acyltransferase esterifies an acyl-group to the sn-1 position of sn-glycerol 3-phosphate to form 1-acyl-sn-glycerol 3-phosphate (lysophosphatidic acid or LPA). Third, the enzyme 1-acyl-sn-glycerol-3-phosphate acyltransferase converts LPA into phosphatidic acid (PA or 1,2-diacyl-sn-glycerol 3-phosphate) by esterifying an acyl-group to the sn-2 position of the glycerol backbone. PA is then transferred to the inner mitochondrial membrane to continue cardiolipin synthesis. Fourth, magnesium-dependent phosphatidate cytidylyltransferase catalyzes the conversion of PA into CDP-diacylglycerol. Fifth, CDP-diacylglycerol--glycerol-3-phosphate 3-phosphatidyltransferase synthesizes phosphatidylglycerophosphate (PGP). Sixth, phosphatidylglycerophosphatase and protein-tyrosine phosphatase dephosphorylates PGP to form phosphatidylglycerol (PG). Last, cardiolipin synthase catalyzes the synthesis of cardiolipin by transferring a phosphatidyl group from a second CDP-diacylglycerol to PG. It requires a divalent metal cation cofactor.

References:
PMID 3027100, PMID 3755721, PMID 3015943, PMID 1721057, PMID 16682971, PMID 16141072